Terpenoid backbone biosynthesis in Saccharomyces cerevisiae S288C
Subsystem of The Consensus Genome-Scale Metabolic Model of Yeast (hongzhonglu/digital_cell_course), a genome-scale metabolic model of Saccharomyces cerevisiae S288C. It holds 29 reactions and 11 genes.

reaction | equation | compartment | EC | gene rule | PMID
r_0281: cis-prenyltransferase step 01 | farnesyl diphosphate + isopentenyl diphosphate -> diphosphate + geranylgeranyl diphosphate | lipid particle | 2.5.1.87 | RER2 [YBR002C] or SRT1 [YMR101C] | 12702274
r_0282: cis-prenyltransferase step 02 | geranylgeranyl diphosphate + isopentenyl diphosphate -> diphosphate + pentaprenyl diphosphate | lipid particle | 2.5.1.87 | RER2 [YBR002C] or SRT1 [YMR101C] | 12702274
r_0283: cis-prenyltransferase step 03 | isopentenyl diphosphate + pentaprenyl diphosphate -> diphosphate + hexaprenyl diphosphate | lipid particle | 2.5.1.87 | RER2 [YBR002C] or SRT1 [YMR101C] | 12702274
r_0284: cis-prenyltransferase step 04 | hexaprenyl diphosphate + isopentenyl diphosphate -> diphosphate + heptaprenyl diphosphate | lipid particle | 2.5.1.87 | RER2 [YBR002C] or SRT1 [YMR101C] | 12702274
r_0285: cis-prenyltransferase step 05 | heptaprenyl diphosphate + isopentenyl diphosphate -> diphosphate + octaprenyl diphosphate | lipid particle | 2.5.1.87 | RER2 [YBR002C] or SRT1 [YMR101C] | 12702274
r_0286: cis-prenyltransferase step 06 | isopentenyl diphosphate + octaprenyl diphosphate -> diphosphate + nonaprenyl diphosphate | lipid particle | 2.5.1.87 | RER2 [YBR002C] or SRT1 [YMR101C] | 12702274
r_0287: cis-prenyltransferase step 07 | isopentenyl diphosphate + nonaprenyl diphosphate -> decaprenyl diphosphate + diphosphate | lipid particle | 2.5.1.87 | RER2 [YBR002C] or SRT1 [YMR101C] | 12702274
r_0288: cis-prenyltransferase step 08 | decaprenyl diphosphate + isopentenyl diphosphate -> diphosphate + undecaprenyl diphosphate | lipid particle | 2.5.1.87 | RER2 [YBR002C] or SRT1 [YMR101C] | 12702274
r_0289: cis-prenyltransferase step 09 | isopentenyl diphosphate + undecaprenyl diphosphate -> diphosphate + dodecaprenyl diphosphate | lipid particle | 2.5.1.87 | RER2 [YBR002C] or SRT1 [YMR101C] | 12702274
r_0290: cis-prenyltransferase step 10 | dodecaprenyl diphosphate + isopentenyl diphosphate -> diphosphate + tridecaprenyl diphosphate | lipid particle | 2.5.1.87 | RER2 [YBR002C] or SRT1 [YMR101C] | 12702274
r_0291: cis-prenyltransferase step 11 | isopentenyl diphosphate + tridecaprenyl diphosphate -> diphosphate + tetradecaprenyl diphosphate | lipid particle | 2.5.1.87 | RER2 [YBR002C] or SRT1 [YMR101C] | 12702274
r_0292: cis-prenyltransferase step 12 | isopentenyl diphosphate + tetradecaprenyl diphosphate -> diphosphate + pentadecaprenyl diphosphate | lipid particle | 2.5.1.87 | RER2 [YBR002C] or SRT1 [YMR101C] | 12702274
r_0293: cis-prenyltransferase step 13 | isopentenyl diphosphate + pentadecaprenyl diphosphate -> diphosphate + hexadecaprenyl diphosphate | lipid particle | 2.5.1.87 | RER2 [YBR002C] or SRT1 [YMR101C] | 12702274
r_0294: cis-prenyltransferase step 14 | hexadecaprenyl diphosphate + isopentenyl diphosphate <-> diphosphate + heptadecaprenyl diphosphate | lipid particle | 2.5.1.87 | RER2 [YBR002C] or SRT1 [YMR101C] | 12702274
r_0295: cis-prenyltransferase step 15 | heptadecaprenyl diphosphate + isopentenyl diphosphate <-> diphosphate + octadecaprenyl diphosphate | lipid particle | 2.5.1.87 | RER2 [YBR002C] or SRT1 [YMR101C] | 12702274
r_0296: cis-prenyltransferase step 16 | isopentenyl diphosphate + octadecaprenyl diphosphate -> diphosphate + nonadecaprenyl diphosphate | lipid particle | 2.5.1.87 | RER2 [YBR002C] or SRT1 [YMR101C] | 12702274
r_0297: cis-prenyltransferase step 17 | isopentenyl diphosphate + nonadecaprenyl diphosphate -> diphosphate + icosaprenyl diphosphate | lipid particle | 2.5.1.87 | RER2 [YBR002C] or SRT1 [YMR101C] | 12702274
r_0298: cis-prenyltransferase step 18 | icosaprenyl diphosphate + isopentenyl diphosphate -> diphosphate + henicosaprenyl diphosphate | lipid particle | 2.5.1.87 | RER2 [YBR002C] or SRT1 [YMR101C] | 12702274
r_0299: cis-prenyltransferase step 19 | henicosaprenyl diphosphate + isopentenyl diphosphate -> diphosphate + docosaprenyl diphosphate | lipid particle | 2.5.1.87 | RER2 [YBR002C] or SRT1 [YMR101C] | 12702274
r_0559: hydroxymethylglutaryl CoA synthase | acetoacetyl-CoA + acetyl-CoA + H2O -> 3-hydroxy-3-methylglutaryl-CoA + coenzyme A + H+ | cytoplasm | 2.3.3.10 | ERG13 [YML126C] | -
r_0558: hydroxymethylglutaryl CoA reductase | 3-hydroxy-3-methylglutaryl-CoA + 2 H+ + 2 NADPH -> (R)-mevalonate + coenzyme A + 2 NADP(+) | cytoplasm | 1.1.1.34 | HMG2 [YLR450W] or HMG1 [YML075C] | -
r_0735: mevalonate kinase (atp) | (R)-mevalonate + ATP -> (R)-5-phosphomevalonic acid + ADP + H+ | cytoplasm | 2.7.1.36 | ERG12 [YMR208W] | -
r_0904: phosphomevalonate kinase | (R)-5-phosphomevalonic acid + ATP -> (R)-5-diphosphomevalonic acid + ADP | cytoplasm | 2.7.4.2 | ERG8 [YMR220W] | -
r_0739: mevalonate pyrophoshate decarboxylase | (R)-5-diphosphomevalonic acid + ATP -> ADP + carbon dioxide + isopentenyl diphosphate + phosphate | cytoplasm | 4.1.1.33 | MVD1 [YNR043W] | -
r_0355: dimethylallyltranstransferase | isopentenyl diphosphate + prenyl diphosphate(3-) -> diphosphate + geranyl diphosphate | cytoplasm | 2.5.1.1, 2.5.1.10 | ERG20 [YJL167W] | -
r_0462: geranyltranstransferase | geranyl diphosphate + isopentenyl diphosphate -> farnesyl diphosphate + diphosphate | cytoplasm | 2.5.1.1, 2.5.1.10 | ERG20 [YJL167W] | -
r_0667: isopentenyl-diphosphate D-isomerase | isopentenyl diphosphate <-> prenyl diphosphate(3-) | cytoplasm | 5.3.3.2 | IDI1 [YPL117C] | -
r_0560: hydroxymethylglutaryl CoA synthase | acetoacetyl-CoA + acetyl-CoA + H2O -> 3-hydroxy-3-methylglutaryl-CoA + coenzyme A + H+ | mitochondrion | 2.3.3.10 | ERG13 [YML126C] | -
r_4233: S-Adenosyl-L-methionine:protein-C-terminal-S-farnesyl-L-cysteine O-methyltransferase | S-adenosyl-L-methionine + Protein C-terminal S-farnesyl-L-cysteine <-> S-adenosyl-L-homocysteine + Protein C-terminal S-farnesyl-L-cysteine methyl ester | cytoplasm | 2.1.1.100 | STE14 [YDR410C] | -

Genes: RER2, SRT1, ERG20, HMG2, HMG1, ERG13, IDI1, ERG12, MVD1, ERG8, STE14